filtered-Reactions.tbl (DriesClose/Validation-PaRMMoSaHN): erythro-tetrahydrobiopterin biosynthesis I
Organism: an organism or community that the file does not name
5 reactions and 1 gene.

1. GTP 7,8-8,9-dihydrolase, EC 3.5.4.16
   H2O + GTP => 2 H+ + Formate + 7,8-Dihydroneopterin 3'-triphosphate  (cytosol)
   Genes: KDHFCO_07010

2. formamidopyrimidine nucleoside triphosphate amidohydrolase, EC 3.5.4.16
   H2O + Formamidopyrimidine nucleoside triphosphate <=> H+ + Formate + 2,5-Diaminopyrimidine nucleoside triphosphate  (cytosol)
   Genes: KDHFCO_07010

3. 2,5-Diaminopyrimidine nucleoside triphosphate mutase, EC 3.5.4.16
   2,5-Diaminopyrimidine nucleoside triphosphate <=> 2,5-Diamino-6-(5'-triphosphoryl-3',4'-trihydroxy-2'-oxopentyl)- amino-4-oxopyrimidine  (cytosol)
   Genes: KDHFCO_07010

4. 2-Amino-4-hydroxy-6-(erythro-1,2,3-trihydroxypropyl) dihydropteridine triphosphate hydrolase, EC 3.5.4.16
   2,5-Diamino-6-(5'-triphosphoryl-3',4'-trihydroxy-2'-oxopentyl)- amino-4-oxopyrimidine => H2O + 7,8-Dihydroneopterin 3'-triphosphate  (cytosol)
   Genes: KDHFCO_07010

5. GTP 8,9-hydrolase, EC 3.5.4.16
   H2O + GTP => H+ + Formamidopyrimidine nucleoside triphosphate  (cytosol)
   Genes: KDHFCO_07010